glycine betaine biosynthesis II (Gram-positive bacteria) in an organism or community that the file does not name
Subsystem of AC (cumbof/muODE), a genome-scale metabolic model of an organism or community that the file does not name. It holds 3 reactions and 5 genes.

1. choline dehydrogenase, EC 1.1.1.1
   NAD + Choline => H+ + NADH + Betaine aldehyde  (cytosol)
   Genes: CP102254_1_1132 or CP102254_1_157 or CP102254_1_2077 or CP102254_1_2366

2. p-cumic alcohol:NAD+ oxidoreductase, EC 1.2.1.8
   H2O + NAD + Betaine aldehyde => 2 H+ + NADH + BET  (cytosol)
   Genes: CP102254_1_1809

3. p-Cumic alcohol:NADP+ oxidoreductase, EC 1.2.1.8
   H2O + NADP + Betaine aldehyde <=> 2 H+ + NADPH + BET  (cytosol)
   Genes: CP102254_1_1809

Genes: CP102254_1_1809, CP102254_1_1132, CP102254_1_157, CP102254_1_2077, CP102254_1_2366